Chloroalkane and chloroalkene degradation in Streptococcus mitis
Subsystem of 28037.232 (emmamglass/PATHGENN), a genome-scale metabolic model of Streptococcus mitis. It holds 4 reactions and 5 genes.
The model file names no subsystems; reactions are grouped by the subsystem or pathway that their identifiers have in BiGG, VMH, KEGG or MetaCyc, so a group may be only a fragment of its pathway.
Gene identifiers with a prefix, such as dia:Dtpsy_1592, appear to be sequence matches in KEGG and can belong to other species.

- cis-1,3-Dichloropropene + H2O <-> cis-3-Chloro-2-propene-1-ol + H+ + Cl- in the cytosol. cis-1,3-Dichloropropene chlorohydrolase (EC 3.8.1.5), encoded by dia:Dtpsy_1592.
- Dutch liquid + H2O <-> 2-Chloroethanol + H+ + Cl- in the cytosol. 1,2-Dichloroethane halidohydrolase (EC 3.8.1.5), encoded by dia:Dtpsy_1592.
- trans-1,3-Dichloropropene + H2O <-> trans-3-Chloro-2-propene-1-ol + H+ + Cl- in the cytosol. trans-1,3-Dichloropropene chlorohydrolase (EC 3.8.1.5), encoded by dia:Dtpsy_1592.
- NAD + cis-3-Chloro-2-propene-1-ol <-> cis-3-Chloroallyl aldehyde + NADH + H+ in the cytosol. cis-3-Chloro-2-propene-1-ol:NAD+ oxidoreductase (EC 1.1.1.1), encoded by sor:SOR_0187 or std:SPPN_10495 or ste:STER_0949 or snb:SP670_0357.

Genes: dia:Dtpsy_1592, sor:SOR_0187, std:SPPN_10495, ste:STER_0949, snb:SP670_0357